One subsystem of MEintmetabat1719Balanced (celawson87/reverseEcology), a genome-scale metabolic model of an organism or community that the file does not name: 3 reactions and 1 gene.

1. Acetate:CoA ligase (AMP-forming), EC 6.2.1.1
   CoA + H+ + ATP + Acetate <=> Acetyl-CoA + PPi + AMP  (cytoplasm)
   Genes: kb|g.236100.CDS.1520

2. Propanoate:CoA ligase (AMP-forming), EC 6.2.1.1, 6.2.1.17
   H+ + ATP + Propionate => PPi + Propionyladenylate  (cytoplasm)
   Genes: kb|g.236100.CDS.1520

3. Propinol adenylate:CoA ligase (AMP-forming), EC 6.2.1.1, 6.2.1.17
   CoA + Propionyladenylate => Propionyl-CoA + AMP  (cytoplasm)
   Genes: kb|g.236100.CDS.1520

Subsystem: Protein Acetylation and Deacetylation in Bacteria|Methylcitrate cycle|Ketoisovalerate oxidoreductase|Pyruvate metabolism II: acetyl-CoA, acetogenesis from pyruvate